Model Exported from COBRA Toolbox (hongzhonglu/yeast_GEM_multi_omics_analysis): Pentose and glucuronate interconversions
Organism: Saccharomyces cerevisiae S288C
4 reactions and 1 gene.

1. L-arabinitol:NAD+ 4-oxidoreductase (L-xylulose-forming)
   L-arabinitol + NAD → H+ + NADH + L-xylulose  (cytoplasm)

2. Xylitol:NADP+ 4-oxidoreductase (L-xylulose-forming)
   H+ + NADPH + L-xylulose ⇌ NADP(+) + xylitol  (cytoplasm)

3. D-arabinitol:NAT 4-oxidoreductase
   NAD + D-arabinitol → D-xylulose + H+ + NADH  (cytoplasm)

4. xylulokinase
   ATP + D-xylulose → ADP + D-xylulose 5-phosphate + H+  (cytoplasm)
   Genes: XKS1